A KEGG organism pathway
Organism: Sphingomonas piscis (Prokaryotes > Bacteria > Alphaproteobacteria > Sphingomonas) (part 6 of 6)
Genes are placed on KEGG's reference pathway by orthology. The organism may not use every step.

## Further reactions
Thymidine <=> dTMP. ATP + Thymidine <=> ADP + dTMP (R01567, EC 2.7.1.21). Catalysed by thymidine kinase: G7077_04335.
dTTP <=> dTMP. dTTP + H2O <=> dTMP + Diphosphate (R11323, EC 3.6.1.9, 3.6.1.-). Catalysed by nucleoside triphosphate diphosphatase: mazG; nucleoside triphosphate pyrophosphatase: maf.
Thymidine <=> dTMP. dTMP + H2O <=> Thymidine + Orthophosphate (R01569, EC 3.1.3.5). Catalysed by 5'-nucleotidase: G7077_00910.
Biotin <=> Biotinyl-5'-AMP. ATP + Biotin <=> Diphosphate + Biotinyl-5'-AMP (R01074, EC 6.3.4.15). Catalysed by BirA family transcriptional regulator, biotin operon repressor / biotin---[acetyl-CoA-carboxylase] ligase: G7077_13440.
Biotinyl-5'-AMP <=> Holo-[carboxylase]. Biotinyl-5'-AMP + Apo-[carboxylase] <=> AMP + Holo-[carboxylase] (R05145, EC 6.3.4.15). Catalysed by BirA family transcriptional regulator, biotin operon repressor / biotin---[acetyl-CoA-carboxylase] ligase: G7077_13440.
HCO3- <=> CO2. HCO3- + H+ <=> CO2 + H2O (R10092, EC 4.2.1.1). Catalysed by carbonic anhydrase: G7077_00320.
Maltose <=> D-Glucose. Maltose + H2O <=> 2 D-Glucose (R00028, EC 3.2.1.20). Catalysed by alpha-glucosidase: G7077_03790, G7077_05470.
Tetrahydrobiopterin <=> 4a-Hydroxytetrahydrobiopterin. L-Phenylalanine + Tetrahydrobiopterin + Oxygen <=> L-Tyrosine + 4a-Hydroxytetrahydrobiopterin (R07211, EC 1.14.16.1). Catalysed by phenylalanine-4-hydroxylase: G7077_04690, G7077_09775.
4a-Hydroxytetrahydrobiopterin <=> Dihydrobiopterin. 4a-Hydroxytetrahydrobiopterin <=> Dihydrobiopterin + H2O (R04734, EC 4.2.1.96). Catalysed by 4a-hydroxytetrahydrobiopterin dehydratase: G7077_07420.
Tetrahydrobiopterin <=> 7,8-Dihydrobiopterin. Tetrahydrobiopterin + NADP+ <=> 7,8-Dihydrobiopterin + NADPH + H+ (R11765, EC 1.5.1.3). Catalysed by dihydrofolate reductase: G7077_10785.
Naringenin <=> Naringenin 7-O-beta-D-glucoside. Naringenin 7-O-beta-D-glucoside + H2O <=> Naringenin + beta-D-Glucose (R13081, EC 3.2.1.21). Catalysed by beta-glucosidase: G7077_00015, G7077_04015.
(S)-4-Hydroxymandelonitrile <=> Dhurrin. Dhurrin + H2O <=> (S)-4-Hydroxymandelonitrile + beta-D-Glucose (R10035, EC 3.2.1.21). Catalysed by beta-glucosidase: G7077_00015, G7077_04015.
2-Hydroxy-5-carboxymethylmuconate semialdehyde <=> 5-Carboxymethyl-2-hydroxymuconate. 2-Hydroxy-5-carboxymethylmuconate semialdehyde + NADP+ + H2O <=> 5-Carboxymethyl-2-hydroxymuconate + NADPH + H+ (R04419, EC 1.1.1.312). Catalysed by 2-hydroxy-4-carboxymuconate semialdehyde hemiacetal dehydrogenase: G7077_01505.
S-(Hydroxymethyl)glutathione <=> S-Formylglutathione. S-(Hydroxymethyl)glutathione + NAD+ <=> S-Formylglutathione + NADH + H+ (R06983, EC 1.1.1.284). Catalysed by S-(hydroxymethyl)glutathione dehydrogenase / alcohol dehydrogenase: G7077_05890.
Molybdoenzyme molybdenum cofactor <=> Guanylyl molybdenum cofactor. Molybdoenzyme molybdenum cofactor + GTP <=> Guanylyl molybdenum cofactor + Diphosphate (R11581, EC 2.7.7.77). Catalysed by molybdenum cofactor guanylyltransferase: G7077_11955.
Propanoate <=> Propanoyl-CoA. ATP + Propanoate + CoA <=> AMP + Diphosphate + Propanoyl-CoA (R00925, EC 6.2.1.1). Catalysed by acetyl-CoA synthetase: acs.
myo-Inositol 4-phosphate <=> myo-Inositol. myo-Inositol 4-phosphate + H2O <=> myo-Inositol + Orthophosphate (R01186, EC 3.1.3.25). Catalysed by myo-inositol-1(or 4)-monophosphatase: G7077_13340.
Agmatine <=> N-Carbamoylputrescine. Agmatine + H2O <=> N-Carbamoylputrescine + Ammonia (R01416, EC 3.5.3.12). Catalysed by agmatine deiminase: G7077_00870.
N-Carbamoylputrescine <=> Putrescine. N-Carbamoylputrescine + H2O <=> Putrescine + CO2 + Ammonia (R01152, EC 3.5.1.53). Catalysed by N-carbamoylputrescine amidase: aguB (G7077_00875).
3,4-Dihydroxymandelaldehyde <=> 3,4-Dihydroxyphenylethyleneglycol. 3,4-Dihydroxyphenylethyleneglycol + NAD+ <=> 3,4-Dihydroxymandelaldehyde + NADH + H+ (R04880, EC 1.1.1.1). Catalysed by S-(hydroxymethyl)glutathione dehydrogenase / alcohol dehydrogenase: G7077_05890.
L-Glutamate 5-semialdehyde <=> L-Glutamate. L-Glutamate 5-semialdehyde + NAD+ + H2O <=> L-Glutamate + NADH + H+ (R00245, EC 1.2.1.88). Catalysed by RHH-type transcriptional regulator, proline utilization regulon repressor / proline dehydrogenase / delta 1-pyrroline-5-carboxylate dehydrogenase: putA.
3'-Phosphoadenylyl sulfate <=> Adenylyl sulfate. 3'-Phosphoadenylyl sulfate + H2O <=> Adenylyl sulfate + Orthophosphate (R00508, EC 3.1.3.7). Catalysed by 3'(2'), 5'-bisphosphate nucleotidase: cysQ (G7077_11220).
Parapyruvate <=> Pyruvate. Parapyruvate <=> 2 Pyruvate (R00008, EC 4.1.3.17). Catalysed by 4-hydroxy-4-methyl-2-oxoglutarate aldolase: ligK (G7077_01535).
D-Galactose <=> D-Galactono-1,4-lactone. D-Galactose + NAD+ <=> D-Galactono-1,4-lactone + NADH + H+ (R01094, EC 1.1.1.48). Catalysed by D-galactose 1-dehydrogenase: G7077_07600.
D-Galactose <=> D-Galactono-1,4-lactone. D-Galactose + NADP+ <=> D-Galactono-1,4-lactone + NADPH + H+ (R01097, EC 1.1.1.48). Catalysed by D-galactose 1-dehydrogenase: G7077_07600.
UDP-L-arabinose <=> UDP-L-arabinofuranose (R09009, EC 5.4.99.9). Catalysed by UDP-galactopyranose mutase: glf.
Arabinan <=> L-Arabinose. Arabinan + H2O <=> Arabinan + L-Arabinose (R01762, EC 3.2.1.55). Catalysed by alpha-L-arabinofuranosidase: G7077_08880, G7077_09780.
Raffinose <=> Sucrose. Raffinose + H2O <=> D-Galactose + Sucrose (R01103, EC 3.2.1.22). Catalysed by alpha-galactosidase: G7077_12435.
Melibiose <=> D-Glucose. Melibiose + H2O <=> D-Galactose + D-Glucose (R01101, EC 3.2.1.22). Catalysed by alpha-galactosidase: G7077_12435.
D-Gal alpha 1->6D-Gal alpha 1->6D-Glucose <=> D-Galactose. D-Gal alpha 1->6D-Gal alpha 1->6D-Glucose + H2O <=> D-Galactose + Melibiose (R05549, EC 3.2.1.22). Catalysed by alpha-galactosidase: G7077_12435.
Raffinose <=> Stachyose. Stachyose + H2O <=> Raffinose + D-Galactose (R03634, EC 3.2.1.22). Catalysed by alpha-galactosidase: G7077_12435.
sn-Glycerol 3-phosphate <=> Glycerone phosphate. sn-Glycerol 3-phosphate + NAD+ <=> Glycerone phosphate + NADH + H+ (R00842, EC 1.1.1.94). Catalysed by glycerol-3-phosphate dehydrogenase (NAD(P)+): G7077_06735.
sn-Glycerol 3-phosphate <=> Glycerone phosphate. sn-Glycerol 3-phosphate + NADP+ <=> Glycerone phosphate + NADPH + H+ (R00844, EC 1.1.1.94). Catalysed by glycerol-3-phosphate dehydrogenase (NAD(P)+): G7077_06735.
sn-Glycerol 3-phosphate <=> 1-Acyl-sn-glycerol 3-phosphate. Acyl phosphate + sn-Glycerol 3-phosphate <=> 1-Acyl-sn-glycerol 3-phosphate + Orthophosphate (R12241, EC 2.3.1.275). Catalysed by acyl phosphate:glycerol-3-phosphate acyltransferase: plsY (G7077_00825).
N-Acetyl-D-glucosamine 6-phosphate <=> D-Glucosamine 6-phosphate. N-Acetyl-D-glucosamine 6-phosphate + H2O <=> D-Glucosamine 6-phosphate + Acetate (R02059, EC 3.5.1.25). Catalysed by N-acetylglucosamine-6-phosphate deacetylase: nagA (G7077_06450).
Lactosylceramide <=> Globotriaosylceramide. H2O + Globotriaosylceramide <=> D-Galactose + Lactosylceramide (R05961, EC 3.2.1.22). Catalysed by alpha-galactosidase: G7077_12435.
Globotriaosylceramide <=> Globoside. H2O + Globoside <=> N-Acetyl-D-galactosamine + Globotriaosylceramide (R05963, EC 3.2.1.52). Catalysed by hexosaminidase: G7077_06420.
GM3 <=> GM2. GM2 + H2O <=> GM3 + N-Acetyl-D-galactosamine (R06004, EC 3.2.1.52). Catalysed by hexosaminidase: G7077_06420.
Cardiolipin <=> Phosphatidylglycerol. 2 Phosphatidylglycerol <=> Cardiolipin + Glycerol (R07390, EC 2.7.8.-). Catalysed by cardiolipin synthase A/B: G7077_06235.
D-Glucose 6-phosphate <=> D-Glucose. ATP + D-Glucose <=> ADP + D-Glucose 6-phosphate (R00299, EC 2.7.1.2). Catalysed by glucokinase: glk, G7077_08095, G7077_10465.
D-Glucose 6-phosphate <=> D-Fructose 6-phosphate (R00771, EC 5.3.1.9). Catalysed by glucose-6-phosphate isomerase: pgi.
D-Glucose 6-phosphate <=> 1D-myo-Inositol 3-phosphate (R07324, EC 5.5.1.4). Catalysed by myo-inositol-1-phosphate synthase: G7077_06345.
Lactosylceramide sulfate <=> Gangliotriaosylceramide-II3 sulfate. Gangliotriaosylceramide-II3 sulfate + H2O <=> Lactosylceramide sulfate + N-Acetyl-D-galactosamine (R12963, EC 3.2.1.52). Catalysed by hexosaminidase: G7077_06420.
Glutathione <=> Cys-Gly. Glutathione + H2O <=> Cys-Gly + L-Glutamate (R00494, EC 3.4.19.13). Catalysed by gamma-glutamyltranspeptidase / glutathione hydrolase: ggt (G7077_06125).
Cys-Gly <=> Glycine + L-Cysteine. Cys-Gly + H2O <=> L-Cysteine + Glycine (R00899, EC 3.4.11.1, 3.4.11.2). Catalysed by leucyl aminopeptidase: G7077_12155, G7077_13665; aminopeptidase N: pepN (G7077_09095).
Glutathione <=> (5-L-Glutamyl)-L-amino acid. Glutathione + L-Amino acid <=> Cys-Gly + (5-L-Glutamyl)-L-amino acid (R01262, EC 2.3.2.2). Catalysed by gamma-glutamyltranspeptidase / glutathione hydrolase: ggt.
Glutathione <=> R-S-Glutathione. RX + Glutathione <=> Halide + R-S-Glutathione (R03522, EC 2.5.1.18). Catalysed by glutathione S-transferase: G7077_00710, G7077_01925, G7077_01995, G7077_05160, G7077_08685, G7077_08710.
R-S-Glutathione <=> R-S-Cysteinylglycine. R-S-Glutathione + H2O <=> R-S-Cysteinylglycine + L-Glutamate (R03916, EC 2.3.2.2). Catalysed by gamma-glutamyltranspeptidase / glutathione hydrolase: ggt.
R-S-Cysteinylglycine <=> S-Substituted L-cysteine. R-S-Cysteinylglycine + H2O <=> S-Substituted L-cysteine + Glycine (R04951, EC 3.4.11.1, 3.4.11.2). Catalysed by leucyl aminopeptidase: G7077_12155, G7077_13665; aminopeptidase N: pepN.
Glutathione disulfide <=> Glutathione. 2 Glutathione + NADP+ <=> Glutathione disulfide + NADPH + H+ (R00115, EC 1.8.1.7). Catalysed by glutathione reductase (NADPH): gorA (G7077_11995).
Glutathione disulfide <=> Glutathione. 2 Glutathione + ROOH <=> Glutathione disulfide + H2O + ROH (R12578, EC 1.11.1.27). Catalysed by glutaredoxin/glutathione-dependent peroxiredoxin: G7077_13100.
L-Fucose <=> L-Fucono-1,5-lactone. L-Fucose + NAD+ <=> L-Fucono-1,5-lactone + NADH + H+ (R08926, EC 1.1.1.122). Catalysed by D-threo-aldose 1-dehydrogenase: G7077_04975.
L-Fucono-1,5-lactone <=> L-Fuconate. L-Fucono-1,5-lactone + H2O <=> L-Fuconate (R10689, EC 3.1.1.120). Catalysed by L-fucono-1,5-lactonase: G7077_07750.
Peptide <=> L-Proline. Peptide + H2O <=> L-Proline + Peptide (R00135, EC 3.4.11.5). Catalysed by proline iminopeptidase: pip (G7077_09755).
4-Carboxy-4-hydroxy-2-oxoadipate <=> Oxaloacetate. 4-Carboxy-4-hydroxy-2-oxoadipate <=> Oxaloacetate + Pyruvate (R00350, EC 4.1.3.17). Catalysed by 4-hydroxy-4-methyl-2-oxoglutarate aldolase: ligK.
4-Hydroxy-2-oxoglutarate <=> Glyoxylate. 4-Hydroxy-2-oxoglutarate <=> Pyruvate + Glyoxylate (R00470, EC 4.1.3.42). Catalysed by 2-dehydro-3-deoxyphosphogluconate aldolase / (4S)-4-hydroxy-2-oxoglutarate aldolase: eda.
L-Asparagine <=> L-Aspartate. L-Asparagine + H2O <=> L-Aspartate + Ammonia (R00485, EC 3.5.1.1). Catalysed by L-asparaginase / beta-aspartyl-peptidase: G7077_07715.
ITP <=> IMP. ITP + H2O <=> IMP + Diphosphate (R00720, EC 3.6.1.66). Catalysed by XTP/dITP diphosphohydrolase: rdgB; nucleoside triphosphate diphosphatase: mazG.
ITP <=> IDP. ATP + IDP <=> ADP + ITP (R00722, EC 2.7.4.6). Catalysed by nucleoside-diphosphate kinase: ndk.
Ethanol <=> Acetaldehyde. Ethanol + NADP+ <=> Acetaldehyde + NADPH + H+ (R00746, EC 1.1.1.2). Catalysed by alcohol dehydrogenase (NADP+): G7077_05620, G7077_10630.
Ethanol <=> Acetaldehyde. Ethanol + NAD+ <=> Acetaldehyde + NADH + H+ (R00754, EC 1.1.1.1). Catalysed by S-(hydroxymethyl)glutathione dehydrogenase / alcohol dehydrogenase: G7077_05890.
Dolichyl phosphate D-mannose <=> GDP-mannose + Dolichyl phosphate. GDP-mannose + Dolichyl phosphate <=> GDP + Dolichyl phosphate D-mannose (R01009, EC 2.4.1.83). Catalysed by dolichol-phosphate mannosyltransferase: G7077_10660.
ADP-ribose <=> D-Ribose 5-phosphate. ADP-ribose + H2O <=> AMP + D-Ribose 5-phosphate (R01054, EC 3.6.1.13, 3.6.1.-). Catalysed by ADP-ribose diphosphatase: G7077_02300.
Acyl-[acyl-carrier protein] <=> trans-2,3-Dehydroacyl-[acyl-carrier protein]. Acyl-[acyl-carrier protein] + NADP+ <=> trans-2,3-Dehydroacyl-[acyl-carrier protein] + NADPH + H+ (R01404, EC 1.3.1.10). Catalysed by enoyl-[acyl-carrier protein] reductase I: fabI.
1,4-beta-D-Xylan <=> D-Xylose. D-Xylose + 1,4-beta-D-Xylan <=> 1,4-beta-D-Xylan + H2O (R01433, EC 3.2.1.37). Catalysed by xylan 1,4-beta-xylosidase: G7077_09440, G7077_11285, G7077_12410.
D-Xylose <=> D-Xylonolactone. D-Xylose + NAD+ <=> D-Xylonolactone + NADH + H+ (R01429, EC 1.1.1.175). Catalysed by D-xylose 1-dehydrogenase: G7077_03985.
D-Xylonolactone <=> D-Xylonate. D-Xylonolactone + H2O <=> D-Xylonate (R02427, EC 3.1.1.110). Catalysed by xylono-1,5-lactonase: G7077_03990.
D-Xylonate <=> 2-Dehydro-3-deoxy-D-xylonate. D-Xylonate <=> 2-Dehydro-3-deoxy-D-xylonate + H2O (R02429, EC 4.2.1.82). Catalysed by xylonate dehydratase: G7077_07770.
D-Xylose <=> D-Xylulose (R01432, EC 5.3.1.5). Catalysed by xylose isomerase: xylA.
Cob(I)alamin <=> Cobamide coenzyme. ATP + Cob(I)alamin <=> Triphosphate + Cobamide coenzyme (R01492, EC 2.5.1.17). Catalysed by cob(I)alamin adenosyltransferase: G7077_05955.
Deoxycytidine <=> dCMP. dCMP + H2O <=> Deoxycytidine + Orthophosphate (R01664, EC 3.1.3.5). Catalysed by 5'-nucleotidase: G7077_00910.
Pyridoxal <=> Pyridoxamine. Pyridoxamine + H2O + Oxygen <=> Pyridoxal + Ammonia + Hydrogen peroxide (R01710, EC 1.4.3.5). Catalysed by pyridoxamine 5'-phosphate oxidase: pdxH.
Pyridoxal <=> Pyridoxine. Pyridoxine + Oxygen <=> Pyridoxal + Hydrogen peroxide (R01711, EC 1.4.3.5). Catalysed by pyridoxamine 5'-phosphate oxidase: pdxH.
(R)-S-Lactoylglutathione <=> (R)-Lactate. (R)-S-Lactoylglutathione + H2O <=> Glutathione + (R)-Lactate (R01736, EC 3.1.2.6). Catalysed by hydroxyacylglutathione hydrolase: gloB (G7077_06140), G7077_08415.
O-Acetyl-L-homoserine <=> L-Homoserine. Acetyl-CoA + L-Homoserine <=> CoA + O-Acetyl-L-homoserine (R01776, EC 2.3.1.31). Catalysed by homoserine O-acetyltransferase/O-succinyltransferase: G7077_09895.
O-Acetyl-L-homoserine <=> L-Homocysteine. O-Acetyl-L-homoserine + Thiosulfate + Thioredoxin + H+ <=> L-Homocysteine + Sulfite + Thioredoxin disulfide + Acetate (R02026). Catalysed by cystathionine gamma-synthase: G7077_09890.
Nicotinamide-beta-riboside <=> Nicotinamide D-ribonucleotide. Nicotinamide D-ribonucleotide + H2O <=> Nicotinamide-beta-riboside + Orthophosphate (R02323, EC 3.1.3.5). Catalysed by 5'-nucleotidase: G7077_00910.
Nicotinamide D-ribonucleotide <=> NAD+. NAD+ + H2O <=> AMP + Nicotinamide D-ribonucleotide (R00103, EC 3.6.1.9). Catalysed by nucleoside triphosphate diphosphatase: mazG.
Nicotinamide D-ribonucleotide <=> NAD+. ATP + Nicotinamide D-ribonucleotide <=> Diphosphate + NAD+ (R00137, EC 2.7.7.18). Catalysed by nicotinate-nucleotide adenylyltransferase: G7077_05215.
Nicotinamide D-ribonucleotide <=> Nicotinate D-ribonucleotide. Nicotinamide D-ribonucleotide + H2O <=> Nicotinate D-ribonucleotide + Ammonia (R02322, EC 3.5.1.42). Catalysed by nicotinamide-nucleotide amidase: G7077_00305, G7077_01985.
Deoxycytidine <=> Deoxyuridine. Deoxycytidine + H2O <=> Deoxyuridine + Ammonia (R02485, EC 3.5.4.5). Catalysed by cytidine deaminase: cdd.
Deoxyuridine <=> dUMP. ATP + Deoxyuridine <=> ADP + dUMP (R02099, EC 2.7.1.21). Catalysed by thymidine kinase: G7077_04335.
Deoxyuridine <=> dUMP. dUMP + H2O <=> Deoxyuridine + Orthophosphate (R02102, EC 3.1.3.5). Catalysed by 5'-nucleotidase: G7077_00910.
beta-D-Fructose 6-phosphate <=> alpha-D-Glucose 6-phosphate. alpha-D-Glucose 6-phosphate <=> beta-D-Fructose 6-phosphate (R02740, EC 5.3.1.9). Catalysed by glucose-6-phosphate isomerase: pgi.
3-Oxoacyl-[acyl-carrier protein] <=> (3R)-3-Hydroxyacyl-[acyl-carrier protein]. (3R)-3-Hydroxyacyl-[acyl-carrier protein] + NADP+ <=> 3-Oxoacyl-[acyl-carrier protein] + NADPH + H+ (R02767, EC 1.1.1.100). Catalysed by 3-oxoacyl-[acyl-carrier protein] reductase: G7077_04775, G7077_05350, fabG.
(3R)-3-Hydroxyacyl-[acyl-carrier protein] <=> trans-2,3-Dehydroacyl-[acyl-carrier protein]. (3R)-3-Hydroxyacyl-[acyl-carrier protein] <=> trans-2,3-Dehydroacyl-[acyl-carrier protein] + H2O (R10208, EC 4.2.1.59). Catalysed by 3-hydroxyacyl-[acyl-carrier-protein] dehydratase: fabZ.
UDP-N-acetylmuramoyl-L-alanine <=> UDP-N-acetylmuramoyl-L-alanyl-D-glutamate. ATP + UDP-N-acetylmuramoyl-L-alanine + D-Glutamate <=> ADP + Orthophosphate + UDP-N-acetylmuramoyl-L-alanyl-D-glutamate (R02783, EC 6.3.2.9). Catalysed by UDP-N-acetylmuramoylalanine--D-glutamate ligase: murD (G7077_10270).
UDP-N-acetylmuramoyl-L-alanyl-gamma-D-glutamyl-L-lysine <=> UDPMurNAc(oyl-L-Ala-D-gamma-Glu-L-Lys-D-Ala-D-Ala). ATP + UDP-N-acetylmuramoyl-L-alanyl-gamma-D-glutamyl-L-lysine + D-Alanyl-D-alanine <=> ADP + Orthophosphate + UDPMurNAc(oyl-L-Ala-D-gamma-Glu-L-Lys-D-Ala-D-Ala) (R04573, EC 6.3.2.10). Catalysed by UDP-N-acetylmuramoyl-tripeptide--D-alanyl-D-alanine ligase: G7077_10260.
UDPMurNAc(oyl-L-Ala-D-gamma-Glu-L-Lys-D-Ala-D-Ala) <=> MurAc(oyl-L-Ala-D-gamma-Glu-L-Lys-D-Ala-D-Ala)-diphospho-undecaprenol. UDPMurNAc(oyl-L-Ala-D-gamma-Glu-L-Lys-D-Ala-D-Ala) + di-trans,poly-cis-Undecaprenyl phosphate <=> UMP + MurAc(oyl-L-Ala-D-gamma-Glu-L-Lys-D-Ala-D-Ala)-diphospho-undecaprenol (R05629, EC 2.7.8.13). Catalysed by phospho-N-acetylmuramoyl-pentapeptide-transferase: G7077_10265.
MurAc(oyl-L-Ala-D-gamma-Glu-L-Lys-D-Ala-D-Ala)-diphospho-undecaprenol <=> Undecaprenyl-diphospho-N-acetylmuramoyl-(N-acetylglucosamine)-L-alanyl-gamma-D-glutamyl-L-lysyl-D-alanyl-D-alanine. MurAc(oyl-L-Ala-D-gamma-Glu-L-Lys-D-Ala-D-Ala)-diphospho-undecaprenol + UDP-N-acetyl-alpha-D-glucosamine <=> Undecaprenyl-diphospho-N-acetylmuramoyl-(N-acetylglucosamine)-L-alanyl-gamma-D-glutamyl-L-lysyl-D-alanyl-D-alanine + UDP (R05662, EC 2.4.1.227). Catalysed by UDP-N-acetylglucosamine--N-acetylmuramyl-(pentapeptide) pyrophosphoryl-undecaprenol N-acetylglucosamine transferase: murG.
XTP <=> Xanthosine 5'-phosphate. XTP + H2O <=> Xanthosine 5'-phosphate + Diphosphate (R02720, EC 3.6.1.66). Catalysed by XTP/dITP diphosphohydrolase: rdgB.
Pantetheine <=> Pantetheine 4'-phosphate. ATP + Pantetheine <=> ADP + Pantetheine 4'-phosphate (R02971, EC 2.7.1.33). Catalysed by type III pantothenate kinase: G7077_13445.
Leukotriene B4 <=> Leukotriene A4. Leukotriene A4 + H2O <=> Leukotriene B4 (R03057, EC 3.3.2.6). Catalysed by leukotriene-A4 hydrolase: G7077_07495.
UDP-N-acetylmuramoyl-L-alanine <=> UDP-N-acetylmuramate. ATP + UDP-N-acetylmuramate + L-Alanine <=> ADP + Orthophosphate + UDP-N-acetylmuramoyl-L-alanine (R03193, EC 6.3.2.8). Catalysed by UDP-N-acetylmuramate--alanine ligase: G7077_02355, G7077_10285.
O-Acetyl-L-homoserine <=> L-Cystathionine. O-Acetyl-L-homoserine + L-Cysteine <=> L-Cystathionine + Acetate (R03217, EC 2.5.1.48). Catalysed by cystathionine gamma-synthase: G7077_09890.
Carbamate <=> Carbamoyl phosphate. ATP + Carbamate <=> ADP + Carbamoyl phosphate (R01395, EC 6.3.5.5). Catalysed by carbamoyl-phosphate synthase large subunit: carB; carbamoyl-phosphate synthase small subunit: carA.
D-Allose 6-phosphate <=> D-Allulose 6-phosphate (R09030, EC 5.3.1.6). Catalysed by ribose 5-phosphate isomerase B: rpiB.
L-Selenocysteine <=> L-Alanine + Hydrogen selenide. L-Selenocysteine + Reduced acceptor <=> Hydrogen selenide + L-Alanine + Acceptor (R03599, EC 4.4.1.16). Catalysed by cysteine desulfurase / selenocysteine lyase: G7077_06095.
Glutaminyl-tRNA <=> L-Glutamyl-tRNA(Gln). Glutaminyl-tRNA + L-Glutamate + Orthophosphate + ADP <=> L-Glutamyl-tRNA(Gln) + L-Glutamine + ATP + H2O (R03905, EC 6.3.5.7). Catalysed by aspartyl-tRNA(Asn)/glutamyl-tRNA(Gln) amidotransferase subunit A: gatA (G7077_12275); aspartyl-tRNA(Asn)/glutamyl-tRNA(Gln) amidotransferase subunit B: gatB (G7077_12280); aspartyl-tRNA(Asn)/glutamyl-tRNA(Gln) amidotransferase subunit C: gatC (G7077_12270).
3-Hydroxyisovaleryl-CoA <=> 3-Methylcrotonyl-CoA. 3-Hydroxyisovaleryl-CoA <=> 3-Methylcrotonyl-CoA + H2O (R04137, EC 4.2.1.17). Catalysed by enoyl-CoA hydratase: G7077_04190.
Globoside <=> alpha-D-Galactosyl-(1->4)-beta-D-galactosyl-(1->4)-beta-D-glucosyl-(1<->1)-ceramide. alpha-D-Galactosyl-(1->4)-beta-D-galactosyl-(1->4)-beta-D-glucosyl-(1<->1)-ceramide + N-Acetyl-D-galactosamine <=> Globoside + H2O (R04184, EC 3.2.1.52). Catalysed by hexosaminidase: G7077_06420.
alpha-D-Galactosyl-(1->4)-beta-D-galactosyl-(1->4)-beta-D-glucosyl-(1<->1)-ceramide <=> Lactosylceramide. alpha-D-Galactosyl-(1->4)-beta-D-galactosyl-(1->4)-beta-D-glucosyl-(1<->1)-ceramide + H2O <=> D-Galactose + Lactosylceramide (R03618, EC 3.2.1.22). Catalysed by alpha-galactosidase: G7077_12435.
(2S,3S)-3-Hydroxy-2-methylbutanoyl-CoA <=> 2-Methylbut-2-enoyl-CoA. (2S,3S)-3-Hydroxy-2-methylbutanoyl-CoA <=> 2-Methylbut-2-enoyl-CoA + H2O (R04204, EC 4.2.1.17). Catalysed by enoyl-CoA hydratase: G7077_04190.
2-Hydroxy-2-hydropyrone-4,6-dicarboxylate <=> 2-Pyrone-4,6-dicarboxylate. 2-Hydroxy-2-hydropyrone-4,6-dicarboxylate + NAD+ <=> 2-Pyrone-4,6-dicarboxylate + NADH + H+ (R04278, EC 1.1.1.312). Catalysed by 2-hydroxy-4-carboxymuconate semialdehyde hemiacetal dehydrogenase: G7077_01505.
2-Pyrone-4,6-dicarboxylate <=> (1E)-4-Oxobut-1-ene-1,2,4-tricarboxylate. 2-Pyrone-4,6-dicarboxylate + H2O <=> (1E)-4-Oxobut-1-ene-1,2,4-tricarboxylate (R04277, EC 3.1.1.57). Catalysed by 2-pyrone-4,6-dicarboxylate lactonase: G7077_01545.
2-Hydroxy-2-hydropyrone-4,6-dicarboxylate <=> 2-Pyrone-4,6-dicarboxylate. 2-Hydroxy-2-hydropyrone-4,6-dicarboxylate + NADP+ <=> 2-Pyrone-4,6-dicarboxylate + NADPH + H+ (R04279, EC 1.1.1.312). Catalysed by 2-hydroxy-4-carboxymuconate semialdehyde hemiacetal dehydrogenase: G7077_01505.
4-Carboxy-4-hydroxy-2-oxoadipate <=> (1E)-4-Oxobut-1-ene-1,2,4-tricarboxylate. 4-Carboxy-4-hydroxy-2-oxoadipate <=> (1E)-4-Oxobut-1-ene-1,2,4-tricarboxylate + H2O (R04478, EC 4.2.1.83). Catalysed by 4-oxalmesaconate hydratase: G7077_01520.
N-Acetyl-D-galactosaminyl-(N-acetylneuraminyl)-D-galactosyl-D-glucosylceramide <=> GM3. N-Acetyl-D-galactosaminyl-(N-acetylneuraminyl)-D-galactosyl-D-glucosylceramide + H2O <=> GM3 + N-Acetyl-D-galactosamine (R04586, EC 3.2.1.52). Catalysed by hexosaminidase: G7077_06420.
L-Selenocysteine <=> L-Selenocystathionine. O-Phosphorylhomoserine + L-Selenocysteine <=> L-Selenocystathionine + Orthophosphate (R04944, EC 2.5.1.48). Catalysed by cystathionine gamma-synthase: G7077_09890.
L-Selenocystathionine <=> Selenohomocysteine. L-Selenocystathionine + H2O <=> Selenohomocysteine + Ammonia + Pyruvate (R04941, EC 4.4.1.13). Catalysed by cysteine-S-conjugate beta-lyase: metC.
Selenohomocysteine <=> L-Selenomethionine. Selenohomocysteine + 5-Methyltetrahydropteroyltri-L-glutamate <=> L-Selenomethionine + Tetrahydropteroyltri-L-glutamate (R09365, EC 2.1.1.13). Catalysed by 5-methyltetrahydrofolate--homocysteine methyltransferase: G7077_10540, metH.
L-Selenomethionine <=> Methaneselenol. L-Selenomethionine + H2O <=> Methaneselenol + Ammonia + 2-Oxobutanoate (R04770, EC 4.4.1.11). Catalysed by methionine-gamma-lyase: G7077_09055.
L-Selenomethionine <=> Selenomethionyl-tRNA(Met). ATP + L-Selenomethionine + tRNA(Met) <=> AMP + Diphosphate + Selenomethionyl-tRNA(Met) (R04773, EC 6.1.1.10). Catalysed by methionyl-tRNA synthetase: G7077_00245.
L-Selenocysteine <=> L-Selenocystathionine. O-Succinyl-L-homoserine + L-Selenocysteine <=> L-Selenocystathionine + Succinate (R04946, EC 2.5.1.48). Catalysed by cystathionine gamma-synthase: G7077_09890.
D-Urobilinogen <=> Bilirubin beta-diglucuronide. Bilirubin beta-diglucuronide + 2 H2O + 3 Reduced acceptor <=> D-Urobilinogen + 2 D-Glucuronate + 3 Acceptor (R04979, EC 3.2.1.31). Catalysed by beta-glucuronidase: G7077_12760.
GA2 <=> Lactosylceramide. GA2 + H2O <=> Lactosylceramide + N-Acetyl-D-galactosamine (R03492, EC 3.2.1.52). Catalysed by hexosaminidase: G7077_06420.
trans-3-Chloroallyl aldehyde <=> trans-3-Chloro-2-propene-1-ol. trans-3-Chloro-2-propene-1-ol + NAD+ <=> trans-3-Chloroallyl aldehyde + NADH + H+ (R05233, EC 1.1.1.1). Catalysed by S-(hydroxymethyl)glutathione dehydrogenase / alcohol dehydrogenase: G7077_05890.
cis-3-Chloroallyl aldehyde <=> cis-3-Chloro-2-propene-1-ol. cis-3-Chloro-2-propene-1-ol + NAD+ <=> cis-3-Chloroallyl aldehyde + NADH + H+ (R05234, EC 1.1.1.1). Catalysed by S-(hydroxymethyl)glutathione dehydrogenase / alcohol dehydrogenase: G7077_05890.
cis-2-Chloro-4-carboxymethylenebut-2-en-1,4-olide <=> 2-Chloromaleylacetate. cis-2-Chloro-4-carboxymethylenebut-2-en-1,4-olide + H2O <=> 2-Chloromaleylacetate (R05511, EC 3.1.1.45). Catalysed by carboxymethylenebutenolidase: G7077_04960.
L-Allothreonine <=> Glycine. L-Allothreonine <=> Glycine + Acetaldehyde (R06171, EC 4.1.2.48). Catalysed by threonine aldolase: G7077_08945.
4-Fluoromuconolactone <=> 2-Maleylacetate. 4-Fluoromuconolactone + H2O <=> 2-Maleylacetate + Hydrofluoric acid (R08121, EC 3.1.1.45). Catalysed by carboxymethylenebutenolidase: G7077_04960.
Linamarin <=> Acetone cyanohydrin. Linamarin + H2O <=> Acetone cyanohydrin + beta-D-Glucose (R10040, EC 3.2.1.21). Catalysed by beta-glucosidase: G7077_00015, G7077_04015.
2-Dehydro-3-deoxy-L-fuconate <=> 2,4-Diketo-3-deoxy-L-fuconate. 2-Dehydro-3-deoxy-L-fuconate + NAD+ <=> 2,4-Diketo-3-deoxy-L-fuconate + NADH + H+ (R10690, EC 1.1.1.434). Catalysed by 2-dehydro-3-deoxy-L-fuconate 4-dehydrogenase: G7077_04970.
(S)-2-Aminobutanoate <=> 2-Oxobutanoate. (S)-2-Aminobutanoate + 2-Oxoglutarate <=> 2-Oxobutanoate + L-Glutamate (R10991, EC 2.6.1.42). Catalysed by branched-chain amino acid aminotransferase: G7077_02175, G7077_04760.
gamma-L-Glutamyl-L-2-aminobutyrate <=> Ophthalmate. ATP + gamma-L-Glutamyl-L-2-aminobutyrate + Glycine <=> ADP + Orthophosphate + Ophthalmate (R10994, EC 6.3.2.3). Catalysed by glutathione synthase: gshB.
Acyl-[acyl-carrier protein] <=> Acyl phosphate. Acyl-[acyl-carrier protein] + Orthophosphate <=> Acyl phosphate + Acyl-carrier protein (R12240, EC 2.3.1.274). Catalysed by phosphate acyltransferase: plsX (G7077_08425).
Daidzin <=> Daidzein. Daidzin + H2O <=> Daidzein + beta-D-Glucose (R13051, EC 3.2.1.21). Catalysed by beta-glucosidase: G7077_00015, G7077_04015.

## Other genes on the map
petA (G7077_01180): ubiquinol-cytochrome c reductase iron-sulfur subunit [K00411; EC 7.1.1.8]
G7077_01175: cytochrome b [K00412]
G7077_01170: cytochrome c1 [K00413]
G7077_11355: F0F1 ATP synthase subunit A [K02108]
G7077_11365: ATPase [K02109]
G7077_11370: F0F1 ATP synthase subunit B [K02109]
G7077_11360: F0F1 ATP synthase subunit C [K02110]
G7077_11715: F0F1 ATP synthase subunit alpha [K02111; EC 7.1.2.2, 7.2.2.1]
atpD (G7077_11705): F0F1 ATP synthase subunit beta [K02112; EC 7.1.2.2, 7.2.2.1]
G7077_11720: F0F1 ATP synthase subunit delta [K02113]
G7077_11710: F0F1 ATP synthase subunit gamma [K02115]
G7077_08555: cytochrome c oxidase assembly protein [K02258]
ctaD (G7077_08235): cytochrome c oxidase subunit I [K02274; EC 7.1.1.9]
coxB (G7077_08230): cytochrome c oxidase subunit II [K02275; EC 7.1.1.9]
G7077_08550: cytochrome c oxidase subunit 3 [K02276; EC 7.1.1.9]
G7077_10250: penicillin-binding protein 2 [K03587; EC 3.4.16.4]
mtgA (G7077_00065): monofunctional biosynthetic peptidoglycan transglycosylase [K03814; EC 2.4.99.28]
G7077_01585: aromatic ring-hydroxylating dioxygenase subunit alpha [K03862; EC 1.14.13.82]
G7077_07200: PBP1A family penicillin-binding protein [K05366; EC 2.4.99.28, 3.4.16.4]
mrdA (G7077_12870): penicillin-binding protein 2 [K05515; EC 3.4.16.4]
G7077_05315: cytochrome c family protein [K08738]

Name of this pathway: Metabolic pathways - Sphingomonas piscis
KEGG pathway spii01100

## Modules complete in this genome
Valine/isoleucine biosynthesis, pyruvate => valine / 2-oxobutanoate => isoleucine (M00019)
Serine biosynthesis, glycerate-3P => serine (M00020)
Cysteine biosynthesis, serine => cysteine (M00021)
Shikimate pathway, phosphoenolpyruvate + erythrose-4P => chorismate (M00022)
Tryptophan biosynthesis, chorismate => tryptophan (M00023)
Ornithine biosynthesis, glutamate => ornithine (M00028)
De novo purine biosynthesis, PRPP + glutamine => IMP (M00048)
Adenine ribonucleotide biosynthesis, IMP => ADP,ATP (M00049)
Guanine ribonucleotide biosynthesis, IMP => GDP,GTP (M00050)
Pyrimidine ribonucleotide biosynthesis, UMP => UDP/UTP,CDP/CTP (M00052)
Deoxyribonucleotide biosynthesis, ADP/GDP/CDP/UDP => dATP/dGTP/dCTP/dUTP (M00053)
beta-Oxidation, acyl-CoA synthesis (M00086)
Glucuronate degradation, glucuronate => pyruvate + glyceraldehyde-3P (M00061)
C1-unit interconversion, prokaryotes (M00140)
Tyrosine degradation, tyrosine => homogentisate (M00044)
Histidine degradation, histidine => N-formiminoglutamate => glutamate (M00045)
NADH:quinone oxidoreductase, prokaryotes (M00144)
Succinate dehydrogenase, prokaryotes (M00149)
Citrate cycle, second carbon oxidation, 2-oxoglutarate => oxaloacetate (M00011)
Glycolysis, core module involving three-carbon compounds (M00002)
Gluconeogenesis, oxaloacetate => fructose-6P (M00003)
PRPP biosynthesis, ribose-5P => PRPP (M00005)
NAD biosynthesis, aspartate => quinolinate => NAD (M00115)
Pentose phosphate pathway, non-oxidative phase, fructose-6P => ribose-5P (M00007)
Entner-Doudoroff pathway, glucose-6P => glyceraldehyde-3P + pyruvate (M00008)
Proline biosynthesis, glutamate => proline (M00015)
Lysine biosynthesis, succinyl-DAP pathway, aspartate => lysine (M00016)
Methionine biosynthesis, aspartate => homoserine => methionine (M00017)
Threonine biosynthesis, aspartate => homoserine => threonine (M00018)
Lycopene biosynthesis, geranylgeranyl-PP => lycopene (M00097)
Cytochrome bc1 complex respiratory unit (M00151)
Cytochrome c oxidase, prokaryotes (M00155)
Glycine cleavage system (M00621)
Isoleucine biosynthesis, threonine => 2-oxobutanoate => isoleucine (M00570)
Leucine biosynthesis, 2-oxoisovalerate => 2-oxoisocaproate (M00432)
Fatty acid biosynthesis, initiation (M00082)
Pyruvate oxidation, pyruvate => acetyl-CoA (M00307)
Phosphatidylethanolamine (PE) biosynthesis, PA => PS => PE (M00093)
dTDP-L-Rha biosynthesis, Glc-1P => dTDP-L-Rha (M00793)
Molybdenum cofactor biosynthesis, GTP => molybdenum cofactor (M00880)
Pyrimidine deoxyribonucleotide biosynthesis, UDP => dTTP (M00938)
Proline degradation, proline => glutamate (M00970)
UDP-GlcNAc biosynthesis, prokaryotes, Fru-6P => UDP-GlcNAc (M00909)
UDP-MurNAc biosynthesis, Fru-6P => UDP-MurNAc (M00995)
UDP-GlcA/GalA biosynthesis, UDP-Glc => UDP-GlcA => UDP-GalA (M00999)
Astaxanthin biosynthesis, beta-carotene => astaxanthin (M01044)
UDP-Galf biosynthesis, UDP-Glc => UDP-Galf (M01004)
Zeaxanthin biosynthesis, lycopene => beta-carotene => zeaxanthin (M01045)
GDP-Man biosynthesis, Fru-6P => GDP-Man (M01000)

## Related pathways
Glycolysis / Gluconeogenesis; Citrate cycle (TCA cycle); Pentose phosphate pathway; Pentose and glucuronate interconversions; Fructose and mannose metabolism; Galactose metabolism; Ascorbate and aldarate metabolism; Fatty acid biosynthesis; Fatty acid degradation; Mycolic acid biosynthesis; Ubiquinone and other terpenoid-quinone biosynthesis; Oxidative phosphorylation; Arginine biosynthesis; Purine metabolism; Pyrimidine metabolism; Alanine, aspartate and glutamate metabolism; Glycine, serine and threonine metabolism; Monobactam biosynthesis; Cysteine and methionine metabolism; Valine, leucine and isoleucine degradation; Valine, leucine and isoleucine biosynthesis; Lysine biosynthesis; Lysine degradation; Arginine and proline metabolism; Carbapenem biosynthesis; Histidine metabolism; Tyrosine metabolism; Phenylalanine metabolism; Chlorocyclohexane and chlorobenzene degradation; Benzoate degradation; Fluorobenzoate degradation; Tryptophan metabolism; Phenylalanine, tyrosine and tryptophan biosynthesis; Novobiocin biosynthesis; beta-Alanine metabolism; Taurine and hypotaurine metabolism; Selenocompound metabolism; Cyanoamino acid metabolism; D-Amino acid metabolism; Glutathione metabolism; Starch and sucrose metabolism; Other glycan degradation; Amino sugar and nucleotide sugar metabolism; Streptomycin biosynthesis; Polyketide sugar unit biosynthesis; Acarbose and validamycin biosynthesis; Biosynthesis of various nucleotide sugars; Exopolysaccharide biosynthesis; Peptidoglycan biosynthesis; Teichoic acid biosynthesis; Glycerolipid metabolism; Inositol phosphate metabolism; Glycerophospholipid metabolism; Sphingolipid metabolism; Pyruvate metabolism; Toluene degradation; Chloroalkane and chloroalkene degradation; Naphthalene degradation; Aminobenzoate degradation; Glyoxylate and dicarboxylate metabolism; Propanoate metabolism; Styrene degradation; Butanoate metabolism; C5-Branched dibasic acid metabolism; One carbon pool by folate; Methane metabolism; Carbon fixation by Calvin cycle; Other carbon fixation pathways; Thiamine metabolism; Riboflavin metabolism; Vitamin B6 metabolism; Nicotinate and nicotinamide metabolism; Pantothenate and CoA biosynthesis; Biotin metabolism; Lipoic acid metabolism; Folate biosynthesis; Porphyrin metabolism; Terpenoid backbone biosynthesis; Carotenoid biosynthesis; Pinene, camphor and geraniol degradation; Nitrogen metabolism; Sulfur metabolism; Caprolactam degradation; Degradation of flavonoids; Biosynthesis of various alkaloids; Biosynthesis of various plant secondary metabolites; Biosynthesis of unsaturated fatty acids
